Lactobacillus paracasei subsp. paracasei CNCM I-4270 (Tjmoutinho/Lactobacillus): Pentose and glucuronate interconversions
Organism: Lacticaseibacillus paracasei subsp. paracasei
9 reactions and 14 genes.
The model file names no subsystems; reactions are grouped by the subsystem or pathway that their identifiers have in BiGG, VMH, KEGG or MetaCyc, so a group may be only a fragment of its pathway.

1. L-ribulose-5-phosphate 4-epimerase, EC 5.1.3.4
   L-ribulose-5-phosphate <-> D-Xylulose5-phosphate  (cytosol)
   Genes: 1256202_._3_._peg_._2346 or 1256202_._3_._peg_._2823

2. ATP:D-ribulose 5-phosphotransferase, EC 2.7.1.16, 2.7.1.47
   ATP + D-Ribulose <-> ADP + H+ + D-Ribulose5-phosphate  (cytosol)
   Genes: 1256202_._3_._peg_._539

3. D-xylose aldose-ketose-isomerase, EC 5.3.1.5
   Xylose <-> D-Lyxulose  (cytosol)
   Genes: 1256202_._3_._peg_._2648 or 1256202_._3_._peg_._2765

4. UTP:alpha-D-glucose-1-phosphate uridylyltransferase, EC 2.7.7.9
   UTP + Glucose-1-phosphate <-> PPi + UDP-glucose  (cytosol)
   Genes: 1256202_._3_._peg_._163

5. 2-Dehydro-3-deoxy-D-gluconate:NAD+ 5-oxidoreductase, EC 1.1.1.125, 1.1.1.127
   NAD + 2-keto-3-deoxygluconate <-> NADH + H+ + 2,5-Diketo-3-deoxy-D-gluconate  (cytosol)
   Genes: 1256202_._3_._peg_._2942 or 1256202_._3_._peg_._2942

6. L-ribulose-5-phosphate 3-epimerase, EC 5.-.-.-, 5.1.3.1, 5.1.3.22
   L-ribulose-5-phosphate <-> L-Xylulose 5-phosphate  (cytosol)
   Genes: 1256202_._3_._peg_._1737 or 1256202_._3_._peg_._2121 or 1256202_._3_._peg_._2122

7. L-Arabitol:NADP+ 1-oxidoreductase, EC 1.1.1.21
   NADP + L-Lyxitol <-> NADPH + H+ + L-Arabinose  (cytosol)
   Genes: 1256202_._3_._peg_._268

8. L-Arabinose aldose-ketose-isomerase, EC 5.3.1.4
   L-Arabinose <-> L-Ribulose  (cytosol)
   Genes: 1256202_._3_._peg_._716

9. L-xylulose 1-phosphate glycolaldehyde-lyase (glycerone-phosphate-forming), EC 4.1.2.19
   L-Xylulose 1-phosphate <-> Glycerone-phosphate + Glycolaldehyde  (cytosol)
   Genes: 1256202_._3_._peg_._2828 or 1256202_._3_._peg_._578

Genes: 1256202_._3_._peg_._2346, 1256202_._3_._peg_._2823, 1256202_._3_._peg_._539, 1256202_._3_._peg_._716, 1256202_._3_._peg_._2648, 1256202_._3_._peg_._2765, 1256202_._3_._peg_._163, 1256202_._3_._peg_._2942, 1256202_._3_._peg_._1737, 1256202_._3_._peg_._2121, 1256202_._3_._peg_._2122, 1256202_._3_._peg_._268, 1256202_._3_._peg_._2828, 1256202_._3_._peg_._578